AGORA2 Bacillus amyloliquefaciens FZB42: ROS detoxification
Organism: Bacillus amyloliquefaciens FZB42
3 reactions and 10 genes.

- 2 H+ + 2 superoxide -> Hydrogen peroxide + O2 in the cytosol. Superoxide Dismutase (EC 1.15.1.1), encoded by RBAM_RS11610 or RBAM_RS09515 or gerPC [RBAM_RS09555].
- Hydrogen peroxide + Reduced thioredoxin -> 2 H2O + Oxidized thioredoxin in the cytosol. hydrogen peroxide reductase (thioredoxin) (EC 1.11.1.7), encoded by RBAM_RS02445 or ysxE [RBAM_RS12735] or RBAM_RS01460 or RBAM_RS14895.
- 2 Hydrogen peroxide -> 2 H2O + O2 in the cytosol. Hydrogen-Peroxide:Hydrogen-Peroxide Oxidoreductase Ec:1.11.1.6, encoded by dltD [RBAM_RS18055] or RBAM_RS17945 or RBAM_RS04530.